Nucleotide salvage pathway in Escherichia coli PA42
Subsystem of AGORA2 Escherichia coli PA42, a genome-scale metabolic model of Escherichia coli PA42, version 2.01. It holds 4 reactions and 4 genes.

1. Adenine Phosphoribosyltransferase, EC 2.4.2.7, 2.4.2.8
   Adenine + 5-Phospho-alpha-D-ribose 1-diphosphate → AMP + Diphosphate  (cytosol)
   Genes: ECPA42_RS21780
   Rhea 16612; KEGG R00190; MetaNetX MNXR95482

2. Guanine Phosphoribosyltransferase, EC 2.4.2.22, 2.4.2.7, 2.4.2.8
   Guanine + 5-Phospho-alpha-D-ribose 1-diphosphate → GMP + Diphosphate  (cytosol)
   Genes: ECPA42_RS23660 or ECPA42_RS22970
   Rhea 25427; KEGG R01229; MetaNetX MNXR100409

3. Hypoxanthine Phosphoribosyltransferase (Hypoxanthine), EC 2.4.2.8
   Hypoxanthine + 5-Phospho-alpha-D-ribose 1-diphosphate → IMP + Diphosphate  (cytosol)
   Genes: ECPA42_RS23660
   Rhea 17976; KEGG R01132; MetaNetX MNXR100752

4. uracil phosphoribosyltransferase, EC 2.4.2.9
   5-Phospho-alpha-D-ribose 1-diphosphate + uracil → Diphosphate + UMP  (cytosol)
   Genes: unknown gene and ECPA42_RS08880
   KEGG R00966; MetaNetX MNXR105142